# Pentose phosphate pathway - Synechococcus sp. SynAce01
KEGG pathway syny00030
Organism: Synechococcus sp. SynAce01 (Prokaryotes > Bacteria > Cyanobacteriota > Synechococcus)
The steps and any description are KEGG's general ones. This genome's genes are matched to them by orthology.
Class: Metabolism > Carbohydrate metabolism

The pentose phosphate pathway is a process of glucose turnover that produces NADPH as reducing equivalents and pentoses as essential parts of nucleotides. There are two different phases in the pathway. One is irreversible oxidative phase in which glucose-6P is converted to ribulose-5P by oxidative decarboxylation, and NADPH is generated. The other is reversible non-oxidative phase in which phosphorylated sugars are interconverted to generate xylulose-5P, ribulose-5P, and ribose-5P. Phosphoribosyl pyrophosphate (PRPP) formed from ribose-5P is an activated compound used in the biosynthesis of histidine and purine/pyrimidine nucleotides. This pathway map also shows the Entner-Doudoroff pathway where 6-P-gluconate is dehydrated and then cleaved into pyruvate and glyceraldehyde-3P.

Pentose phosphate pathway (Pentose phosphate cycle) (module M00004, complete in this genome)
(1) beta-D-Glucose 6-phosphate => D-Glucono-1,5-lactone 6-phosphate. beta-D-Glucose 6-phosphate + NADP+ <=> D-Glucono-1,5-lactone 6-phosphate + NADPH + H+ (R02736, EC 1.1.1.363, 1.1.1.49). Catalysed by glucose-6-phosphate 1-dehydrogenase: BM449_02385. Alternatively: beta-D-Glucose 6-phosphate + NAD+ <=> D-Glucono-1,5-lactone 6-phosphate + NADH + H+ (R10907, EC 1.1.1.363). Catalysed by glucose-6-phosphate 1-dehydrogenase: BM449_02385.
(2) D-Glucono-1,5-lactone 6-phosphate => 6-Phospho-D-gluconate. D-Glucono-1,5-lactone 6-phosphate + H2O <=> 6-Phospho-D-gluconate (R02035, EC 3.1.1.31). Catalysed by 6-phosphogluconolactonase: BM449_11050.
(3) 6-Phospho-D-gluconate => D-Ribulose 5-phosphate. 6-Phospho-D-gluconate + NADP+ <=> D-Ribulose 5-phosphate + CO2 + NADPH + H+ (R01528, EC 1.1.1.44). Catalysed by 6-phosphogluconate dehydrogenase: BM449_11045. Alternatively: 6-Phospho-D-gluconate + NAD+ <=> D-Ribulose 5-phosphate + CO2 + NADH + H+ (R10221, EC 1.1.1.343). Catalysed by 6-phosphogluconate dehydrogenase: BM449_11045.
(4) D-Ribulose 5-phosphate <=> D-Xylulose 5-phosphate (R01529, EC 5.1.3.1). Catalysed by ribulose-phosphate 3-epimerase: BM449_11025.
(5) From the product of step 3: D-Ribulose 5-phosphate <=> D-Ribose 5-phosphate. D-Ribose 5-phosphate <=> D-Ribulose 5-phosphate (R01056, EC 5.3.1.6). Catalysed by ribose 5-phosphate isomerase A: BM449_09755.
(6) D-Ribose 5-phosphate + D-Xylulose 5-phosphate <=> Sedoheptulose 7-phosphate + D-Glyceraldehyde 3-phosphate. Sedoheptulose 7-phosphate + D-Glyceraldehyde 3-phosphate <=> D-Ribose 5-phosphate + D-Xylulose 5-phosphate (R01641, EC 2.2.1.1). Catalysed by transketolase: BM449_07830.
(7) Sedoheptulose 7-phosphate + D-Glyceraldehyde 3-phosphate <=> D-Erythrose 4-phosphate + D-Fructose 6-phosphate (R08575, EC 2.2.1.2). Catalysed by transaldolase: BM449_13680.
(8) D-Erythrose 4-phosphate + D-Xylulose 5-phosphate <=> D-Fructose 6-phosphate + D-Glyceraldehyde 3-phosphate. D-Fructose 6-phosphate + D-Glyceraldehyde 3-phosphate <=> D-Erythrose 4-phosphate + D-Xylulose 5-phosphate (R01067, EC 2.2.1.1). Catalysed by transketolase: BM449_07830.
(9) D-Fructose 6-phosphate <=> alpha-D-Glucose 6-phosphate. alpha-D-Glucose 6-phosphate <=> D-Fructose 6-phosphate (R13199, EC 5.3.1.9). Catalysed by glucose-6-phosphate isomerase: pgi (BM449_12635).
(10) alpha-D-Glucose 6-phosphate <=> beta-D-Glucose 6-phosphate (R02739, EC 5.3.1.9). Catalysed by glucose-6-phosphate isomerase: pgi.

Further reactions
* D-Fructose 1,6-bisphosphate <=> D-Glyceraldehyde 3-phosphate. D-Fructose 1,6-bisphosphate <=> Glycerone phosphate + D-Glyceraldehyde 3-phosphate (R01068, EC 4.1.2.13). Catalysed by fructose-bisphosphate aldolase, class I: BM449_01620; fructose-bisphosphate aldolase, class II: BM449_01815.
* D-Ribose 5-phosphate <=> 5-Phospho-alpha-D-ribose 1-diphosphate. ATP + D-Ribose 5-phosphate <=> AMP + 5-Phospho-alpha-D-ribose 1-diphosphate (R01049, EC 2.7.6.1). Catalysed by ribose-phosphate pyrophosphokinase: BM449_02340.
* D-Xylulose 5-phosphate => D-Glyceraldehyde 3-phosphate. D-Xylulose 5-phosphate + Orthophosphate <=> Acetyl phosphate + D-Glyceraldehyde 3-phosphate + H2O (R01621, EC 4.1.2.9). Catalysed by xylulose-5-phosphate/fructose-6-phosphate phosphoketolase: BM449_06730.
* D-Fructose 1,6-bisphosphate => D-Fructose 6-phosphate. D-Fructose 1,6-bisphosphate + H2O <=> D-Fructose 6-phosphate + Orthophosphate (R00762, EC 3.1.3.11). Catalysed by fructose-1,6-bisphosphatase II / sedoheptulose-1,7-bisphosphatase: BM449_11030.
* alpha-D-Glucose 6-phosphate <=> beta-D-Fructose 6-phosphate (R02740, EC 5.3.1.9). Catalysed by glucose-6-phosphate isomerase: pgi.
* alpha-D-Ribose 1-phosphate <=> D-Ribose 5-phosphate (R01057, EC 5.4.2.2). Catalysed by phosphoglucomutase: BM449_09365.
* beta-D-Glucose <=> D-Glucono-1,5-lactone. beta-D-Glucose + NAD+ <=> D-Glucono-1,5-lactone + NADH + H+ (R01520, EC 1.1.1.47). Catalysed by glucose 1-dehydrogenase: BM449_05120.
* beta-D-Glucose <=> D-Glucono-1,5-lactone. beta-D-Glucose + NADP+ <=> D-Glucono-1,5-lactone + NADPH + H+ (R01521, EC 1.1.1.47). Catalysed by glucose 1-dehydrogenase: BM449_05120.
* 2-Deoxy-D-ribose 5-phosphate <=> D-Glyceraldehyde 3-phosphate. 2-Deoxy-D-ribose 5-phosphate <=> D-Glyceraldehyde 3-phosphate + Acetaldehyde (R01066, EC 4.1.2.4). Catalysed by deoxyribose-phosphate aldolase: BM449_09970.

Modules complete in this genome
* Pentose phosphate pathway (Pentose phosphate cycle) (M00004)
* PRPP biosynthesis, ribose-5P => PRPP (M00005)
* Pentose phosphate pathway, oxidative phase, glucose-6P => ribulose-5P (M00006)
* Pentose phosphate pathway, non-oxidative phase, fructose-6P => ribose-5P (M00007)
